Lipoic acid metabolism - Thermosynechococcus sp. TA-1
KEGG pathway they00785
Organism: Thermosynechococcus sp. TA-1 (Prokaryotes > Bacteria > Cyanobacteriota > Thermosynechococcus)
Projected from a reference pathway through KEGG orthologs, so not all of it need apply to this organism.
Only part of this genome's gene assignments is listed here.
Class: Metabolism > Metabolism of cofactors and vitamins

Lipoic acid biosynthesis, plants and bacteria, octanoyl-ACP => dihydrolipoyl-E2/H (module M00881, complete in this genome):
Step 1: Octanoyl-[acp] => [Lipoyl-carrier protein E2]-N6-octanoyl-L-lysine. Octanoyl-[acp] + Lipoyl-carrier protein E2 <=> [Lipoyl-carrier protein E2]-N6-octanoyl-L-lysine + Acyl-carrier protein (R12427, EC 2.3.1.181). Catalysed by lipoyl(octanoyl) transferase: lipB (JW907_05460).
Step 2: [Lipoyl-carrier protein E2]-N6-octanoyl-L-lysine => Enzyme N6-(dihydrolipoyl)lysine. [Lipoyl-carrier protein E2]-N6-octanoyl-L-lysine + [Fe-S] cluster scaffold protein carrying a [4Fe-4S]2+ cluster + 2 S-Adenosyl-L-methionine + 2 Reduced [2Fe-2S] ferredoxin + 8 H+ <=> Enzyme N6-(dihydrolipoyl)lysine + [Fe-S] cluster scaffold protein + 2 Hydrogen sulfide + 4 Fe2+ + 2 L-Methionine + 2 5'-Deoxyadenosine + 2 Oxidized [2Fe-2S] ferredoxin (R12423, EC 2.8.1.8). Catalysed by lipoyl synthase: lipA (JW907_00045), lipA (JW907_12865).
Step 3: From the substrate of step 1: Octanoyl-[acp] => [Glycine cleavage system H]-N6-octanoyl-L-lysine. Octanoyl-[acp] + Glycine cleavage system H <=> [Glycine cleavage system H]-N6-octanoyl-L-lysine + Acyl-carrier protein (R12428, EC 2.3.1.181). Catalysed by lipoyl(octanoyl) transferase: lipB.
Step 4: [Glycine cleavage system H]-N6-octanoyl-L-lysine => Dihydrolipoylprotein. [Glycine cleavage system H]-N6-octanoyl-L-lysine + [Fe-S] cluster scaffold protein carrying a [4Fe-4S]2+ cluster + 2 S-Adenosyl-L-methionine + 2 Reduced [2Fe-2S] ferredoxin + 8 H+ <=> Dihydrolipoylprotein + [Fe-S] cluster scaffold protein + 2 Hydrogen sulfide + 4 Fe2+ + 2 L-Methionine + 2 5'-Deoxyadenosine + 2 Oxidized [2Fe-2S] ferredoxin (R12424, EC 2.8.1.8). Catalysed by lipoyl synthase: lipA.

Glycine cleavage system (module M00621, complete in this genome):
Step 1: Glycine + Lipoylprotein <=> [Protein]-S8-aminomethyldihydrolipoyllysine + CO2 (R03425, EC 1.4.4.2). Catalysed by glycine cleavage system P protein (glycine dehydrogenase): gcvP (JW907_00895).
Step 2: [Protein]-S8-aminomethyldihydrolipoyllysine + Tetrahydrofolate <=> Dihydrolipoylprotein + 5,10-Methylenetetrahydrofolate + Ammonia (R04125, EC 2.1.2.10). Catalysed by glycine cleavage system T protein (aminomethyltransferase): gcvT (JW907_01200).
Step 3: Dihydrolipoylprotein <=> Lipoylprotein. Dihydrolipoylprotein + NAD+ <=> Lipoylprotein + NADH + H+ (R03815, EC 1.8.1.4). Catalysed by dihydrolipoyl dehydrogenase: lpdA (JW907_05645).
Step 4: From the substrate of step 2: Glycine + Tetrahydrofolate => Ammonia + 5,10-Methylenetetrahydrofolate. Glycine + Tetrahydrofolate + NAD+ <=> 5,10-Methylenetetrahydrofolate + Ammonia + CO2 + NADH + H+ (R01221, EC 1.4.1.27). Catalysed by glycine cleavage system P protein (glycine dehydrogenase): gcvP; dihydrolipoyl dehydrogenase: lpdA; glycine cleavage system T protein (aminomethyltransferase): gcvT; glycine cleavage system H protein: gcvH (JW907_09690).

Further reactions:
Pyruvate + Thiamin diphosphate => 2-(alpha-Hydroxyethyl)thiamine diphosphate. Pyruvate + Thiamin diphosphate <=> 2-(alpha-Hydroxyethyl)thiamine diphosphate + CO2 (R00014, EC 1.2.4.1). Catalysed by pyruvate dehydrogenase E1 component subunit alpha: pdhA (JW907_07340).
2-(alpha-Hydroxyethyl)thiamine diphosphate + Enzyme N6-(lipoyl)lysine <=> [Dihydrolipoyllysine-residue acetyltransferase] S-acetyldihydrolipoyllysine + Thiamin diphosphate (R03270, EC 1.2.4.1). Catalysed by pyruvate dehydrogenase E1 component subunit alpha: pdhA.
Enzyme N6-(dihydrolipoyl)lysine <=> Enzyme N6-(lipoyl)lysine. Enzyme N6-(dihydrolipoyl)lysine + NAD+ <=> Enzyme N6-(lipoyl)lysine + NADH + H+ (R07618, EC 1.8.1.4). Catalysed by dihydrolipoyl dehydrogenase: lpdA.

Modules complete in this genome:
Glycine cleavage system (M00621)
Lipoic acid biosynthesis, plants and bacteria, octanoyl-ACP => dihydrolipoyl-E2/H (M00881)
